# Vitamin B6 metabolism - Microbacterium sp. A8/3-1
KEGG pathway mian00750
Organism: Microbacterium sp. A8/3-1 (Prokaryotes > Bacteria > Actinomycetota > Microbacterium)
Derived from the reference map by orthology, which does not show that the pathway is active here.
Only part of this genome's gene assignments is listed here.
Class: Metabolism > Metabolism of cofactors and vitamins

Reactions:
D-Ribose 5-phosphate + D-Glyceraldehyde 3-phosphate + L-Glutamine => Pyridoxal phosphate. D-Ribose 5-phosphate + D-Glyceraldehyde 3-phosphate + L-Glutamine <=> Pyridoxal phosphate + L-Glutamate + 3 H2O + Orthophosphate (R10089, EC 4.3.3.6). Catalysed by pyridoxal 5'-phosphate synthase pdxS subunit: pdxS (ABS642_03550).
